Pathway: Carbon metabolism - Nocardioides okcheonensis
KEGG pathway noq01200
Organism: Nocardioides okcheonensis (Prokaryotes > Bacteria > Actinomycetota > Nocardioides)
Projected from a reference pathway through KEGG orthologs, so not all of it need apply to this organism.
Class: Pathway map

[Pentose phosphate pathway (Pentose phosphate cycle) (module M00004, complete in this genome)]
1) beta-D-Glucose 6-phosphate => D-Glucono-1,5-lactone 6-phosphate. beta-D-Glucose 6-phosphate + NADP+ <=> D-Glucono-1,5-lactone 6-phosphate + NADPH + H+ (R02736, EC 1.1.1.363, 1.1.1.49). Catalysed by glucose-6-phosphate 1-dehydrogenase: zwf (LN652_04015), zwf (LN652_13930), zwf (LN652_16355), zwf (LN652_21775). Alternatively: beta-D-Glucose 6-phosphate + NAD+ <=> D-Glucono-1,5-lactone 6-phosphate + NADH + H+ (R10907, EC 1.1.1.363). Catalysed by glucose-6-phosphate 1-dehydrogenase: zwf.
2) D-Glucono-1,5-lactone 6-phosphate => 6-Phospho-D-gluconate. D-Glucono-1,5-lactone 6-phosphate + H2O <=> 6-Phospho-D-gluconate (R02035, EC 3.1.1.31). Catalysed by 6-phosphogluconolactonase: pgl (LN652_04025).
3) 6-Phospho-D-gluconate => D-Ribulose 5-phosphate. 6-Phospho-D-gluconate + NADP+ <=> D-Ribulose 5-phosphate + CO2 + NADPH + H+ (R01528, EC 1.1.1.44). Catalysed by 6-phosphogluconate dehydrogenase: gnd (LN652_13150). Alternatively: 6-Phospho-D-gluconate + NAD+ <=> D-Ribulose 5-phosphate + CO2 + NADH + H+ (R10221, EC 1.1.1.343). Catalysed by 6-phosphogluconate dehydrogenase: gnd.
4) D-Ribulose 5-phosphate <=> D-Xylulose 5-phosphate (R01529, EC 5.1.3.1). Catalysed by ribulose-phosphate 3-epimerase: rpe (LN652_01800).
5) From the product of step 3: D-Ribulose 5-phosphate <=> D-Ribose 5-phosphate. D-Ribose 5-phosphate <=> D-Ribulose 5-phosphate (R01056, EC 5.3.1.6). Catalysed by ribose 5-phosphate isomerase B: LN652_06995.
6) D-Ribose 5-phosphate + D-Xylulose 5-phosphate <=> Sedoheptulose 7-phosphate + D-Glyceraldehyde 3-phosphate. Sedoheptulose 7-phosphate + D-Glyceraldehyde 3-phosphate <=> D-Ribose 5-phosphate + D-Xylulose 5-phosphate (R01641, EC 2.2.1.1). Catalysed by transketolase: tkt (LN652_04000).
7) Sedoheptulose 7-phosphate + D-Glyceraldehyde 3-phosphate <=> D-Erythrose 4-phosphate + D-Fructose 6-phosphate (R08575, EC 2.2.1.2). Catalysed by transaldolase: tal (LN652_04005).
8) D-Erythrose 4-phosphate + D-Xylulose 5-phosphate <=> D-Fructose 6-phosphate + D-Glyceraldehyde 3-phosphate. D-Fructose 6-phosphate + D-Glyceraldehyde 3-phosphate <=> D-Erythrose 4-phosphate + D-Xylulose 5-phosphate (R01067, EC 2.2.1.1). Catalysed by transketolase: tkt.
9) D-Fructose 6-phosphate <=> alpha-D-Glucose 6-phosphate. alpha-D-Glucose 6-phosphate <=> D-Fructose 6-phosphate (R13199, EC 5.3.1.9). Catalysed by glucose-6-phosphate isomerase: pgi (LN652_04010).
10) alpha-D-Glucose 6-phosphate <=> beta-D-Glucose 6-phosphate (R02739, EC 5.3.1.9). Catalysed by glucose-6-phosphate isomerase: pgi.

[Citrate cycle (TCA cycle, Krebs cycle) (module M00009, complete in this genome)]
1) Acetyl-CoA + Oxaloacetate <=> Citrate. Citrate + CoA <=> Acetyl-CoA + H2O + Oxaloacetate (R00351, EC 2.3.3.1). Catalysed by citrate synthase: LN652_10135, LN652_17615.
2) Citrate => Isocitrate. Citrate <=> cis-Aconitate + H2O (R01325, EC 4.2.1.3). Catalysed by aconitate hydratase A / 2-methylisocitrate dehydratase: acnA (LN652_01520). Then: Isocitrate <=> cis-Aconitate + H2O (R01900, EC 4.2.1.3). Catalysed by aconitate hydratase A / 2-methylisocitrate dehydratase: acnA. Alternatively: Citrate <=> Isocitrate (R01324, EC 4.2.1.3). Catalysed by aconitate hydratase A / 2-methylisocitrate dehydratase: acnA.
3) Isocitrate => 2-Oxoglutarate. Isocitrate + NADP+ <=> Oxalosuccinate + NADPH + H+ (R01899, EC 1.1.1.42). Catalysed by isocitrate dehydrogenase: LN652_18155. Then: Oxalosuccinate <=> 2-Oxoglutarate + CO2 (R00268, EC 1.1.1.42). Catalysed by isocitrate dehydrogenase: LN652_18155. Alternatively: Isocitrate + NADP+ <=> 2-Oxoglutarate + CO2 + NADPH + H+ (R00267, EC 1.1.1.42). Catalysed by isocitrate dehydrogenase: LN652_18155.
4) 2-Oxoglutarate + Enzyme N6-(lipoyl)lysine => [Dihydrolipoyllysine-residue succinyltransferase] S-succinyldihydrolipoyllysine. 2-Oxoglutarate + Thiamin diphosphate <=> 3-Carboxy-1-hydroxypropyl-ThPP + CO2 (R00621, EC 1.2.4.2). Catalysed by multifunctional 2-oxoglutarate metabolism enzyme: LN652_19940. Then: 3-Carboxy-1-hydroxypropyl-ThPP + Enzyme N6-(lipoyl)lysine <=> [Dihydrolipoyllysine-residue succinyltransferase] S-succinyldihydrolipoyllysine + Thiamin diphosphate (R03316, EC 1.2.4.2). Catalysed by multifunctional 2-oxoglutarate metabolism enzyme: LN652_19940. Alternatively: 2-Oxoglutarate + Enzyme N6-(lipoyl)lysine <=> [Dihydrolipoyllysine-residue succinyltransferase] S-succinyldihydrolipoyllysine + CO2 (R01700, EC 1.2.4.2). Catalysed by multifunctional 2-oxoglutarate metabolism enzyme: LN652_19940.
5) [Dihydrolipoyllysine-residue succinyltransferase] S-succinyldihydrolipoyllysine => Succinyl-CoA + Enzyme N6-(dihydrolipoyl)lysine. Succinyl-CoA + Enzyme N6-(dihydrolipoyl)lysine <=> CoA + [Dihydrolipoyllysine-residue succinyltransferase] S-succinyldihydrolipoyllysine (R02570, EC 2.3.1.61). Catalysed by multifunctional 2-oxoglutarate metabolism enzyme: LN652_19940.
6) Enzyme N6-(dihydrolipoyl)lysine => Enzyme N6-(lipoyl)lysine. Enzyme N6-(dihydrolipoyl)lysine + NAD+ <=> Enzyme N6-(lipoyl)lysine + NADH + H+ (R07618, EC 1.8.1.4). Catalysed by dihydrolipoyl dehydrogenase: lpdA (LN652_00505), lpdA (LN652_18440).
Alternative to steps 4-5: 2-Oxoglutarate <=> Succinyl-CoA. 2 Reduced ferredoxin + Succinyl-CoA + CO2 + 2 H+ <=> 2 Oxidized ferredoxin + 2-Oxoglutarate + CoA (R01197, EC 1.2.7.11, 1.2.7.3). Catalysed by 2-oxoglutarate/2-oxoacid ferredoxin oxidoreductase subunit alpha: LN652_16275; 2-oxoglutarate/2-oxoacid ferredoxin oxidoreductase subunit beta: LN652_16270.
7) Succinyl-CoA <=> Succinate. ATP + Succinate + CoA <=> ADP + Orthophosphate + Succinyl-CoA (R00405, EC 6.2.1.5). Catalysed by succinyl-CoA synthetase alpha subunit: sucD (LN652_18090); succinyl-CoA synthetase beta subunit: sucC (LN652_18085).
8) Succinate <=> Fumarate. Quinone + Succinate <=> Hydroquinone + Fumarate (R02164, EC 1.3.5.1). Catalysed by succinate dehydrogenase flavoprotein subunit: LN652_18235; succinate dehydrogenase iron-sulfur subunit: LN652_18230; succinate dehydrogenase cytochrome b subunit: LN652_18240.
9) Fumarate <=> (S)-Malate. (S)-Malate <=> Fumarate + H2O (R01082, EC 4.2.1.2). Catalysed by fumarate hydratase, class I: LN652_08355; fumarate hydratase, class II: LN652_08400.
10) (S)-Malate <=> Oxaloacetate. (S)-Malate + NAD+ <=> Oxaloacetate + NADH + H+ (R00342, EC 1.1.1.37). Catalysed by malate dehydrogenase: LN652_18140.

[Glycolysis, core module involving three-carbon compounds (module M00002, complete in this genome)]
1) Glycerone phosphate <=> D-Glyceraldehyde 3-phosphate. D-Glyceraldehyde 3-phosphate <=> Glycerone phosphate (R01015, EC 5.3.1.1). Catalysed by triosephosphate isomerase (TIM): tpiA (LN652_04045).
2) D-Glyceraldehyde 3-phosphate <=> 3-Phospho-D-glyceroyl phosphate. D-Glyceraldehyde 3-phosphate + Orthophosphate + NAD+ <=> 3-Phospho-D-glyceroyl phosphate + NADH + H+ (R01061, EC 1.2.1.12). Catalysed by glyceraldehyde 3-phosphate dehydrogenase (phosphorylating): gap (LN652_04055).
3) 3-Phospho-D-glyceroyl phosphate <=> 3-Phospho-D-glycerate. ATP + 3-Phospho-D-glycerate <=> ADP + 3-Phospho-D-glyceroyl phosphate (R01512, EC 2.7.2.3). Catalysed by phosphoglycerate kinase: LN652_04050.
4) 3-Phospho-D-glycerate <=> 2-Phospho-D-glycerate. 2-Phospho-D-glycerate <=> 3-Phospho-D-glycerate (R01518, EC 5.4.2.11). Catalysed by 2,3-bisphosphoglycerate-dependent phosphoglycerate mutase: LN652_16820.
5) 2-Phospho-D-glycerate <=> Phosphoenolpyruvate. 2-Phospho-D-glycerate <=> Phosphoenolpyruvate + H2O (R00658, EC 4.2.1.11). Catalysed by enolase 1/2/3: eno (LN652_08795).
6) Phosphoenolpyruvate => Pyruvate. ATP + Pyruvate <=> ADP + Phosphoenolpyruvate (R00200, EC 2.7.1.40). Catalysed by pyruvate kinase: pyk (LN652_01065).

[Entner-Doudoroff pathway, glucose-6P => glyceraldehyde-3P + pyruvate (module M00008, complete in this genome)]
1) beta-D-Glucose 6-phosphate => D-Glucono-1,5-lactone 6-phosphate. Reaction R02736 (zwf), as in step 1 of module M00004.
2) D-Glucono-1,5-lactone 6-phosphate => 6-Phospho-D-gluconate. Reaction R02035 (pgl), as in step 2 of module M00004.
3) 6-Phospho-D-gluconate => 2-Dehydro-3-deoxy-6-phospho-D-gluconate. 6-Phospho-D-gluconate <=> 2-Dehydro-3-deoxy-6-phospho-D-gluconate + H2O (R02036, EC 4.2.1.12). Catalysed by phosphogluconate dehydratase: edd (LN652_13935).
4) 2-Dehydro-3-deoxy-6-phospho-D-gluconate <=> D-Glyceraldehyde 3-phosphate + Pyruvate (R05605, EC 4.1.2.14). Catalysed by 2-dehydro-3-deoxyphosphogluconate aldolase / (4S)-4-hydroxy-2-oxoglutarate aldolase: eda (LN652_13940).

[Glycine cleavage system (module M00621, complete in this genome)]
1) Glycine + Lipoylprotein <=> [Protein]-S8-aminomethyldihydrolipoyllysine + CO2 (R03425, EC 1.4.4.2). Catalysed by glycine cleavage system P protein (glycine dehydrogenase): gcvP (LN652_02350).
2) [Protein]-S8-aminomethyldihydrolipoyllysine + Tetrahydrofolate <=> Dihydrolipoylprotein + 5,10-Methylenetetrahydrofolate + Ammonia (R04125, EC 2.1.2.10). Catalysed by glycine cleavage system T protein (aminomethyltransferase): gcvT (LN652_00520).
3) Dihydrolipoylprotein => Lipoylprotein. Dihydrolipoylprotein + NAD+ <=> Lipoylprotein + NADH + H+ (R03815, EC 1.8.1.4). Catalysed by dihydrolipoyl dehydrogenase: lpdA.
4) From the substrate of step 2: Glycine + Tetrahydrofolate => Ammonia + 5,10-Methylenetetrahydrofolate. Glycine + Tetrahydrofolate + NAD+ <=> 5,10-Methylenetetrahydrofolate + Ammonia + CO2 + NADH + H+ (R01221, EC 1.4.1.27). Catalysed by glycine cleavage system P protein (glycine dehydrogenase): gcvP; dihydrolipoyl dehydrogenase: lpdA; glycine cleavage system T protein (aminomethyltransferase): gcvT; glycine cleavage system H protein: gcvH (LN652_02375).

[Serine biosynthesis, glycerate-3P => serine (module M00020, complete in this genome)]
1) 3-Phospho-D-glycerate => 3-Phosphonooxypyruvate. 3-Phospho-D-glycerate + NAD+ <=> 3-Phosphonooxypyruvate + NADH + H+ (R01513, EC 1.1.1.95). Catalysed by D-3-phosphoglycerate dehydrogenase / 2-oxoglutarate reductase: serA (LN652_06395).
2) 3-Phosphonooxypyruvate => O-Phospho-L-serine. O-Phospho-L-serine + 2-Oxoglutarate <=> 3-Phosphonooxypyruvate + L-Glutamate (R04173, EC 2.6.1.52). Catalysed by phosphoserine aminotransferase: serC (LN652_10160).
3) O-Phospho-L-serine => L-Serine. O-Phospho-L-serine + H2O <=> L-Serine + Orthophosphate (R00582, EC 3.1.3.3). Catalysed by phosphoserine phosphatase: serB (LN652_03735).

[Propanoyl-CoA metabolism, propanoyl-CoA => succinyl-CoA (module M00741, complete in this genome)]
1) Propanoyl-CoA => (S)-Methylmalonyl-CoA. ATP + Propanoyl-CoA + HCO3- <=> ADP + Orthophosphate + (S)-Methylmalonyl-CoA (R01859, EC 6.4.1.3). Catalysed by acetyl-CoA/propionyl-CoA/long-chain acyl-CoA carboxylase, biotin carboxylase, biotin carboxyl carrier protein: LN652_18520; acetyl-CoA/propionyl-CoA carboxylase carboxyl transferase subunit: LN652_20865; propionyl-CoA/long-chain acyl-CoA carboxylase carboxyl transferase subunit: LN652_18605; acyl-CoA carboxylase epsilon subunit: LN652_18600.
2) (S)-Methylmalonyl-CoA => (R)-Methylmalonyl-CoA. (R)-Methylmalonyl-CoA <=> (S)-Methylmalonyl-CoA (R02765, EC 5.1.99.1). Catalysed by methylmalonyl-CoA/ethylmalonyl-CoA epimerase: mce (LN652_20250).
3) (R)-Methylmalonyl-CoA <=> Succinyl-CoA (R00833, EC 5.4.99.2). Catalysed by methylmalonyl-CoA mutase: LN652_18245, scpA (LN652_18250).

[Reductive pentose phosphate cycle (Calvin cycle) (module M00165, partly present)]
1) CO2 + D-Ribulose 1,5-bisphosphate => 3-Phospho-D-glycerate. Reaction R00024. No gene is listed for this step.
2) 3-Phospho-D-glycerate <=> 3-Phospho-D-glyceroyl phosphate. Reaction R01512 (LN652_04050), as in step 3 of module M00002.
3) 3-Phospho-D-glyceroyl phosphate <=> D-Glyceraldehyde 3-phosphate. Reaction R01061 (gap), as in step 2 of module M00002.
4) D-Glyceraldehyde 3-phosphate <=> Glycerone phosphate. Reaction R01015 (tpiA), as in step 1 of module M00002.
5) D-Glyceraldehyde 3-phosphate + Glycerone phosphate <=> D-Fructose 1,6-bisphosphate. D-Fructose 1,6-bisphosphate <=> Glycerone phosphate + D-Glyceraldehyde 3-phosphate (R01068, EC 4.1.2.13). Catalysed by fructose-bisphosphate aldolase, class II: fbaA (LN652_11145).
6) D-Fructose 1,6-bisphosphate => D-Fructose 6-phosphate. D-Fructose 1,6-bisphosphate + H2O <=> D-Fructose 6-phosphate + Orthophosphate (R00762, EC 3.1.3.11). Catalysed by fructose-1,6-bisphosphatase II: glpX (LN652_08235).
7) D-Fructose 6-phosphate + D-Glyceraldehyde 3-phosphate <=> D-Erythrose 4-phosphate + D-Xylulose 5-phosphate. Reaction R01067 (tkt), as in step 8 of module M00004.
8) D-Erythrose 4-phosphate + Glycerone phosphate => Sedoheptulose 1,7-bisphosphate. Sedoheptulose 1,7-bisphosphate <=> Glycerone phosphate + D-Erythrose 4-phosphate (R01829, EC 4.1.2.13). Catalysed by fructose-bisphosphate aldolase, class II: fbaA.
9) From the product of step 7: D-Erythrose 4-phosphate + D-Fructose 6-phosphate <=> Sedoheptulose 7-phosphate + D-Glyceraldehyde 3-phosphate. Reaction R08575 (tal), as in step 7 of module M00004.
10) From the product of step 8: Sedoheptulose 1,7-bisphosphate => Sedoheptulose 7-phosphate. Reaction R01845. No gene is listed for this step.
11) Sedoheptulose 7-phosphate + D-Glyceraldehyde 3-phosphate <=> D-Ribose 5-phosphate + D-Xylulose 5-phosphate. Reaction R01641 (tkt), as in step 6 of module M00004.
12) D-Ribose 5-phosphate <=> D-Ribulose 5-phosphate. Reaction R01056 (LN652_06995), as in step 5 of module M00004.
13) From the product of step 11: D-Xylulose 5-phosphate <=> D-Ribulose 5-phosphate. Reaction R01529 (rpe), as in step 4 of module M00004.
14) D-Ribulose 5-phosphate => D-Ribulose 1,5-bisphosphate. Reaction R01523. No gene is listed for this step.

[Glycolysis (Embden-Meyerhof pathway), glucose => pyruvate (module M00001, partly present)]
1) alpha-D-Glucose => alpha-D-Glucose 6-phosphate. ATP + alpha-D-Glucose <=> ADP + alpha-D-Glucose 6-phosphate (R01786, EC 2.7.1.2). Catalysed by glucokinase: LN652_05135, LN652_07525. Alternatively: Polyphosphate + alpha-D-Glucose <=> Polyphosphate + alpha-D-Glucose 6-phosphate (R02189, EC 2.7.1.63). Catalysed by polyphosphate glucokinase: LN652_13385.
2) alpha-D-Glucose 6-phosphate <=> D-Fructose 6-phosphate. Reaction R13199 (pgi), as in step 9 of module M00004.
3) D-Fructose 6-phosphate => D-Fructose 1,6-bisphosphate. Reaction R00756 or R05805. No gene is listed for this step.
4) D-Fructose 1,6-bisphosphate <=> Glycerone phosphate + D-Glyceraldehyde 3-phosphate. Reaction R01068 (fbaA), as in step 5 of module M00165.
5) Glycerone phosphate <=> D-Glyceraldehyde 3-phosphate. Reaction R01015 (tpiA), as in step 1 of module M00002.
6) D-Glyceraldehyde 3-phosphate <=> 3-Phospho-D-glyceroyl phosphate. Reaction R01061 (gap), as in step 2 of module M00002.
7) 3-Phospho-D-glyceroyl phosphate <=> 3-Phospho-D-glycerate. Reaction R01512 (LN652_04050), as in step 3 of module M00002.
8) 3-Phospho-D-glycerate <=> 2-Phospho-D-glycerate. Reaction R01518 (LN652_16820), as in step 4 of module M00002.
9) 2-Phospho-D-glycerate <=> Phosphoenolpyruvate. Reaction R00658 (eno), as in step 5 of module M00002.
10) Phosphoenolpyruvate => Pyruvate. Reaction R00200 (pyk), as in step 6 of module M00002.

[Ethylmalonyl pathway (module M00373, partly present)]
1) Acetyl-CoA <=> Acetoacetyl-CoA. 2 Acetyl-CoA <=> CoA + Acetoacetyl-CoA (R00238, EC 2.3.1.9). Catalysed by acetyl-CoA C-acetyltransferase: LN652_01630, LN652_07065, LN652_12160, LN652_20255.
2) Acetoacetyl-CoA <=> (R)-3-Hydroxybutanoyl-CoA. Reaction R01977. No gene is listed for this step.
3) (R)-3-Hydroxybutanoyl-CoA <=> Crotonoyl-CoA. Reaction R03027. No gene is listed for this step.
4) Crotonoyl-CoA => (2S)-Ethylmalonyl-CoA. Reaction R09291. No gene is listed for this step.
5) (2S)-Ethylmalonyl-CoA <=> (2R)-Ethylmalonyl-CoA (R09979, EC 5.1.99.1). Catalysed by methylmalonyl-CoA/ethylmalonyl-CoA epimerase: mce.
6) (2R)-Ethylmalonyl-CoA <=> (2S)-Methylsuccinyl-CoA (R09292, EC 5.4.99.63). Catalysed by ethylmalonyl-CoA mutase: LN652_20100.
7) (2S)-Methylsuccinyl-CoA => 2-Methylfumaryl-CoA. Reaction R09293. No gene is listed for this step.
8) 2-Methylfumaryl-CoA <=> L-erythro-3-Methylmalyl-CoA. L-erythro-3-Methylmalyl-CoA <=> 2-Methylfumaryl-CoA + H2O (R05076, EC 4.2.1.148). Catalysed by 2-methylfumaryl-CoA hydratase: LN652_19075.
9) L-erythro-3-Methylmalyl-CoA <=> Propanoyl-CoA + Glyoxylate. Propanoyl-CoA + Glyoxylate <=> L-erythro-3-Methylmalyl-CoA (R00934, EC 4.1.3.24). Catalysed by malyl-CoA/(S)-citramalyl-CoA lyase: LN652_11495.
10) Glyoxylate <=> L-Malyl-CoA. L-Malyl-CoA <=> Acetyl-CoA + Glyoxylate (R00473, EC 4.1.3.24). Catalysed by malyl-CoA/(S)-citramalyl-CoA lyase: LN652_11495.
11) L-Malyl-CoA => (S)-Malate. Reaction R10612. No gene is listed for this step.
12) From the product of step 9: Propanoyl-CoA => (S)-Methylmalonyl-CoA. Reaction R01859 (LN652_18520, LN652_20865, LN652_18605, LN652_18600), as in step 1 of module M00741.
13) (S)-Methylmalonyl-CoA => (R)-Methylmalonyl-CoA. Reaction R02765 (mce), as in step 2 of module M00741.
14) (R)-Methylmalonyl-CoA => Succinyl-CoA. Reaction R00833 (LN652_18245, scpA), as in step 3 of module M00741.

[Reductive citrate cycle (Arnon-Buchanan cycle) (module M00173, partly present)]
1) Acetyl-CoA <=> Pyruvate. 2 Reduced ferredoxin + Acetyl-CoA + CO2 + 2 H+ <=> 2 Oxidized ferredoxin + Pyruvate + CoA (R01196, EC 1.2.7.11). Catalysed by 2-oxoglutarate/2-oxoacid ferredoxin oxidoreductase subunit alpha: LN652_16275; 2-oxoglutarate/2-oxoacid ferredoxin oxidoreductase subunit beta: LN652_16270.
2) Pyruvate => Phosphoenolpyruvate. ATP + Pyruvate + Orthophosphate <=> AMP + Phosphoenolpyruvate + Diphosphate (R00206, EC 2.7.9.1). Catalysed by pyruvate, orthophosphate dikinase: ppdK (LN652_20280).
3) Phosphoenolpyruvate => Oxaloacetate. Reaction R00345. No gene is listed for this step.
Alternative to steps 2-3: Pyruvate => Oxaloacetate. ATP + Pyruvate + HCO3- <=> ADP + Orthophosphate + Oxaloacetate (R00344, EC 6.4.1.1). Catalysed by pyruvate carboxylase: LN652_18485.
4) Oxaloacetate <=> (S)-Malate. Reaction R00342 (LN652_18140), as in step 10 of module M00009.
5) (S)-Malate <=> Fumarate. Reaction R01082 (LN652_08355, LN652_08400), as in step 9 of module M00009.
6) Fumarate <=> Succinate. Reaction R02164 (LN652_18235, LN652_18230, LN652_18240), as in step 8 of module M00009.
7) Succinate <=> Succinyl-CoA. Reaction R00405 (sucD, sucC), as in step 7 of module M00009.
8) Succinyl-CoA <=> 2-Oxoglutarate. Reaction R01197 (LN652_16275, LN652_16270), as in the alternative to steps 4-5 of module M00009.
9) 2-Oxoglutarate <=> Isocitrate. Reaction R00267 (LN652_18155), as in step 3 of module M00009.
10) Isocitrate => cis-Aconitate. Reaction R01900 (acnA), as in step 2 of module M00009.
11) cis-Aconitate => Citrate. Reaction R01325 (acnA), as in step 2 of module M00009.
12) Citrate => (3S)-Citryl-CoA. Reaction R01322. No gene is listed for this step.
13) (3S)-Citryl-CoA => Oxaloacetate + Acetyl-CoA. Reaction R00354. No gene is listed for this step.

[Photorespiration (module M00532, partly present)]
1) D-Ribulose 1,5-bisphosphate => 2-Phosphoglycolate + 3-Phospho-D-glycerate. Reaction R03140. No gene is listed for this step.
2) 2-Phosphoglycolate => Glycolate. Reaction R01334. No gene is listed for this step.
3) Glycolate + Oxygen => Glyoxylate + Hydrogen peroxide. Reaction R00475. No gene is listed for this step.
4) Hydrogen peroxide => Oxygen. 2 Hydrogen peroxide <=> Oxygen + 2 H2O (R00009, EC 1.11.1.6). Catalysed by catalase: LN652_15370.
5) From the product of step 3: Glyoxylate + L-Glutamate => 2-Oxoglutarate + Glycine. Glycine + 2-Oxoglutarate <=> Glyoxylate + L-Glutamate (R00372, EC 2.6.1.44). Catalysed by alanine-glyoxylate transaminase / serine-glyoxylate transaminase / serine-pyruvate transaminase: LN652_05940.
Alternative to step 5: Glyoxylate => Glycine. L-Alanine + Glyoxylate <=> Pyruvate + Glycine (R00369, EC 2.6.1.44). Catalysed by alanine-glyoxylate transaminase / serine-glyoxylate transaminase / serine-pyruvate transaminase: LN652_05940.
6) Glycine => L-Serine. 5,10-Methylenetetrahydrofolate + Glycine + H2O <=> Tetrahydrofolate + L-Serine (R00945, EC 2.1.2.1). Catalysed by glycine hydroxymethyltransferase: LN652_00890.
7) L-Serine + Glyoxylate <=> Hydroxypyruvate + Glycine (R00588, EC 2.6.1.45). Catalysed by alanine-glyoxylate transaminase / serine-glyoxylate transaminase / serine-pyruvate transaminase: LN652_05940.
8) Hydroxypyruvate => D-Glycerate. Reaction R01388 or R01392. No gene is listed for this step.
9) D-Glycerate => 3-Phospho-D-glycerate. Reaction R01514. No gene is listed for this step.
10) From the product of step 7: Glycine => Ammonia. Reaction R01221 (gcvP, lpdA, gcvT, gcvH), as in step 4 of module M00621.

[Further reactions]
Acetyl-CoA => Malonyl-CoA. ATP + Acetyl-CoA + HCO3- <=> ADP + Orthophosphate + Malonyl-CoA (R00742, EC 6.4.1.2). Catalysed by acetyl-CoA/propionyl-CoA/long-chain acyl-CoA carboxylase, biotin carboxylase, biotin carboxyl carrier protein: LN652_18520; acetyl-CoA/propionyl-CoA carboxylase carboxyl transferase subunit: LN652_20865.
3-Hydroxypropionyl-CoA => Propenoyl-CoA. 3-Hydroxypropionyl-CoA <=> Propenoyl-CoA + H2O (R03045, EC 4.2.1.17). Catalysed by 3-hydroxyacyl-CoA dehydrogenase / enoyl-CoA hydratase / 3-hydroxybutyryl-CoA epimerase: LN652_12155.
(3S)-Citramalyl-CoA <=> Acetyl-CoA + Pyruvate (R00237, EC 4.1.3.25). Catalysed by malyl-CoA/(S)-citramalyl-CoA lyase: LN652_11495.
Crotonoyl-CoA <=> (S)-3-Hydroxybutanoyl-CoA. (S)-3-Hydroxybutanoyl-CoA <=> Crotonoyl-CoA + H2O (R03026, EC 4.2.1.17). Catalysed by 3-hydroxyacyl-CoA dehydrogenase / enoyl-CoA hydratase / 3-hydroxybutyryl-CoA epimerase: LN652_12155.
(S)-3-Hydroxybutanoyl-CoA <=> Acetoacetyl-CoA. (S)-3-Hydroxybutanoyl-CoA + NAD+ <=> Acetoacetyl-CoA + NADH + H+ (R01975, EC 1.1.1.35). Catalysed by 3-hydroxyacyl-CoA dehydrogenase / enoyl-CoA hydratase / 3-hydroxybutyryl-CoA epimerase: LN652_12155.
(S)-Malate <=> Pyruvate. (S)-Malate + NAD+ <=> Pyruvate + CO2 + NADH + H+ (R00214, EC 1.1.1.38). Catalysed by malate dehydrogenase (oxaloacetate-decarboxylating): LN652_13370, LN652_19880.
Acetate => Acetyl-CoA. ATP + Acetate + CoA <=> AMP + Diphosphate + Acetyl-CoA (R00235, EC 6.2.1.1). Catalysed by acetyl-CoA synthetase: LN652_00175, acs (LN652_14975).
Formate + Tetrahydrofolate => 10-Formyltetrahydrofolate. Tetrahydrofolate + Formate + ATP <=> ADP + Orthophosphate + 10-Formyltetrahydrofolate (R00943, EC 6.3.4.3). Catalysed by formate--tetrahydrofolate ligase: LN652_16540.
10-Formyltetrahydrofolate => 5,10-Methenyltetrahydrofolate. 5,10-Methenyltetrahydrofolate + H2O <=> 10-Formyltetrahydrofolate + H+ (R01655, EC 3.5.4.9). Catalysed by methylenetetrahydrofolate dehydrogenase (NADP+) / methenyltetrahydrofolate cyclohydrolase: LN652_18130.
5,10-Methenyltetrahydrofolate => 5,10-Methylenetetrahydrofolate. 5,10-Methylenetetrahydrofolate + NADP+ <=> 5,10-Methenyltetrahydrofolate + NADPH (R01220, EC 1.5.1.5). Catalysed by methylenetetrahydrofolate dehydrogenase (NADP+) / methenyltetrahydrofolate cyclohydrolase: LN652_18130.
5,10-Methylenetetrahydrofolate => 5-Methyltetrahydrofolate. 5-Methyltetrahydrofolate + NAD+ <=> 5,10-Methylenetetrahydrofolate + NADH + H+ (R07168, EC 1.5.1.54). Catalysed by methylenetetrahydrofolate reductase (NADH): metF (LN652_04975), LN652_16495.
Propanoyl-CoA => Propenoyl-CoA. Propanoyl-CoA + Oxygen <=> Propenoyl-CoA + Hydrogen peroxide (R12356, EC 1.3.3.6). Catalysed by acyl-CoA oxidase: LN652_15635.
3-Oxopropanoate => Acetyl-CoA. 3-Oxopropanoate + CoA + NAD+ <=> Acetyl-CoA + CO2 + NADH + H+ (R00705, EC 1.2.1.18, 1.2.1.27). Catalysed by malonate-semialdehyde dehydrogenase (acetylating) / methylmalonate-semialdehyde dehydrogenase: LN652_15505.
3-Oxopropanoate => Acetyl-CoA. 3-Oxopropanoate + CoA + NADP+ <=> Acetyl-CoA + CO2 + NADPH + H+ (R00706, EC 1.2.1.18). Catalysed by malonate-semialdehyde dehydrogenase (acetylating) / methylmalonate-semialdehyde dehydrogenase: LN652_15505.
Trimethylamine => 2-(Methylthio)ethanesulfonate. Trimethylamine + Coenzyme M <=> 2-(Methylthio)ethanesulfonate + Dimethylamine (R09124, EC 2.1.1.250). Catalysed by trimethylamine---corrinoid protein Co-methyltransferase: LN652_16530.
D-Ribose 5-phosphate <=> 5-Phospho-alpha-D-ribose 1-diphosphate. ATP + D-Ribose 5-phosphate <=> AMP + 5-Phospho-alpha-D-ribose 1-diphosphate (R01049, EC 2.7.6.1). Catalysed by ribose-phosphate pyrophosphokinase: LN652_09000.
(Z)-But-2-ene-1,2,3-tricarboxylate <=> (2S,3R)-3-Hydroxybutane-1,2,3-tricarboxylate. (2S,3R)-3-Hydroxybutane-1,2,3-tricarboxylate <=> (Z)-But-2-ene-1,2,3-tricarboxylate + H2O (R04425, EC 4.2.1.99). Catalysed by aconitate hydratase A / 2-methylisocitrate dehydratase: acnA.
Pyruvate => Acetyl-CoA. Pyruvate + CoA + NAD+ <=> Acetyl-CoA + CO2 + NADH + H+ (R00209, EC 1.2.1.104). Catalysed by pyruvate dehydrogenase E1 component: aceE (LN652_20910); dihydrolipoyl dehydrogenase: lpdA; pyruvate dehydrogenase E2 component (dihydrolipoyllysine-residue acetyltransferase): sucB (LN652_00500).
Butanoyl-CoA => Crotonoyl-CoA. Butanoyl-CoA + FAD <=> FADH2 + Crotonoyl-CoA (R01175, EC 1.3.3.6). Catalysed by acyl-CoA oxidase: LN652_15635.
Crotonoyl-CoA => Butanoyl-CoA. Butanoyl-CoA + NADP+ <=> Crotonoyl-CoA + NADPH + H+ (R09738, EC 1.3.1.86). Catalysed by crotonyl-CoA reductase: ccrA (LN652_20215).
(S)-3-Hydroxybutanoyl-CoA <=> Acetoacetyl-CoA. (S)-3-Hydroxybutanoyl-CoA + NADP+ <=> Acetoacetyl-CoA + NADPH + H+ (R01976, EC 1.1.1.157). Catalysed by 3-hydroxybutyryl-CoA dehydrogenase: LN652_20165.
2-Oxoglutarate => Succinyl-CoA. 2-Oxoglutarate + CoA + NAD+ <=> Succinyl-CoA + CO2 + NADH + H+ (R08549, EC 1.2.1.105). Catalysed by dihydrolipoyl dehydrogenase: lpdA; multifunctional 2-oxoglutarate metabolism enzyme: LN652_19940.
alpha-D-Glucose 6-phosphate <=> beta-D-Fructose 6-phosphate (R02740, EC 5.3.1.9). Catalysed by glucose-6-phosphate isomerase: pgi.
L-Serine => Ammonia + Pyruvate. L-Serine <=> Pyruvate + Ammonia (R00220, EC 4.3.1.17, 4.3.1.19). Catalysed by L-serine dehydratase: LN652_15295; threonine dehydratase: LN652_02420, ilvA (LN652_08535).
Ammonia => Carbamoyl phosphate. ATP + Ammonia + HCO3- <=> ADP + Carbamoyl phosphate + H2O (R00150, EC 2.7.2.2). Catalysed by carbamate kinase: LN652_19330.
D-Gluconic acid => 6-Phospho-D-gluconate. ATP + D-Gluconic acid <=> ADP + 6-Phospho-D-gluconate (R01737, EC 2.7.1.12). Catalysed by gluconokinase: LN652_09380.

[Modules complete in this genome]
Serine biosynthesis, glycerate-3P => serine (M00020)
Citrate cycle, first carbon oxidation, oxaloacetate => 2-oxoglutarate (M00010)
Citrate cycle, second carbon oxidation, 2-oxoglutarate => oxaloacetate (M00011)
Glycolysis, core module involving three-carbon compounds (M00002)
Pentose phosphate pathway (Pentose phosphate cycle) (M00004)
PRPP biosynthesis, ribose-5P => PRPP (M00005)
Pentose phosphate pathway, oxidative phase, glucose-6P => ribulose-5P (M00006)
Pentose phosphate pathway, non-oxidative phase, fructose-6P => ribose-5P (M00007)
Entner-Doudoroff pathway, glucose-6P => glyceraldehyde-3P + pyruvate (M00008)
Citrate cycle (TCA cycle, Krebs cycle) (M00009)
Propanoyl-CoA metabolism, propanoyl-CoA => succinyl-CoA (M00741)
Glycine cleavage system (M00621)
Pyruvate oxidation, pyruvate => acetyl-CoA (M00307)
